Exchange and demand reactions in Limosilactobacillus reuteri
Subsystem of Lactobacillus reuteri strain 1366 (Tjmoutinho/Lactobacillus), a genome-scale metabolic model of Limosilactobacillus reuteri. It holds 82 reactions.

Boundary reactions, extracellular, both ways: H+; L-methionine R-oxide; Pb; Glycine; Salicin; Cd2+; GLUM; D-Fructose; H2O; L-Glutamate; Na+; Cu2+; L-Arabinose; D-Mannitol; GLCN; NH3; L-Arginine; Ornithine; Fe2+; Maltose; Nicotinamide ribonucleotide; Glycerol; Phosphate; L-Methionine; Zn2+; D-Glucose; Sucrose; Dulcose; D-Serine; GABA; L-Serine; Xylose; D-Methionine; N-Acetyl-D-glucosamine; Ursin; XAN; Riboflavin; Sorbitol; D-Alanine; Galactose; Mg; L-Malate; D-Mannose; L-Lysine; fe3; Mn2+; Co2+; L-Methionine S-oxide; Cl-; 2-Oxoglutarate; Hg2+; TRHL; HYXN; BIOT; O2; Uracil; L-Glutamine; K+; Thiamin; CELB; CO2; Ca2+; L-Tyrosine; L-Histidine; Guanosine; Spermidine; L-Tryptophan; L-Isoleucine; 4-Hydroxybenzoate; S-Methyl-L-methionine; CoA; L-Phenylalanine; ocdca; Oxidized glutathione; L-Valine; Folate; Ala-Leu; Sulfate; L-Leucine; Menaquinone 7; Heme.

Boundary reactions, cytosol, both ways: Biomass.